RA8 (SystemsBioinformatics/pub-data): L-isoleucine biosynthesis III
Organism: Pseudomonas putida KT2440
3 reactions and 6 genes.

1. pyruvate:2-oxobutanoate acetaldehydetransferase (decarboxylating);acetohydroxybutanoate synthase;(S)-2-aceto-2-hydroxybutanoate synthase (ACETOOHBUTSYN-RXN), EC 2.2.1.6
   2-oxobutanoate + H+ + pyruvate -> (S)-2-aceto-2-hydroxybutanoate + CO2  (system)
   Genes: PP_1394 or PP_3723 or PP_4679 or PP_4680

2. (R)-2,3-dihydroxy-3-methylpentanoate isomeroreductase;2-aceto-2-hydroxy-butyrate:NADPH+ oxidoreductase (isomerizing) (ACETOOHBUTREDUCTOISOM-RXN), EC 1.1.1.86
   (S)-2-aceto-2-hydroxybutanoate + NADPH + H+ -> (R)-2,3-dihydroxy-3-methylpentanoate + NADP+  (system)
   Genes: PP_4678

3. dihydroxy-acid dehydratase;2,3-dihydroxy-3-methylvalerate hydro-lyase;(R)-2,3-dihydroxy-3-methylpentanoate dehydratase (DIHYDROXYMETVALDEHYDRAT-RXN), EC 4.2.1.9
   (R)-2,3-dihydroxy-3-methylpentanoate -> (S)-3-methyl-2-oxopentanoate + H2O  (system)
   Genes: PP_5128